BOFsensitivity_PA (jdtibochab/sensitivityAnalysis): Pentose phosphate pathway
Organism: an organism or community that the file does not name
14 reactions and 11 genes.

- ATP + Deoxyribose -> 2-Deoxy-D-ribose 5-phosphate + ADP + H+ in the cytosol. ribokinase (deoxyribose) (EC 2.7.1.15), encoded by genemark_Scaffold_37-abinit-gene-0.8.
- alpha-D-glucose 6 phosphate + Nicotinamide adenine dinucleotide phosphate -> 6-phospho-D-glucono-1,5-lactone + H+ + Nicotinamide adenine dinucleotide phosphate - reduced in the cytosol. glucose-6-phosphate-1-dehydrogenase (g6p-A) (EC 1.1.1.49), encoded by maker_Scaffold_992-augustus-gene-0.151.
- alpha-D-glucose 6 phosphate + Nicotinamide adenine dinucleotide phosphate -> 6-phospho-D-glucono-1,5-lactone + H+ + Nicotinamide adenine dinucleotide phosphate - reduced in the chloroplast. glucose 6-phosphate dehydrogenase (g6p-A) (EC 1.1.1.49), encoded by maker_Scaffold_2075-augustus-gene-0.31. Closed in the default model.
- 6-phospho-D-glucono-1,5-lactone + H2O -> 6-Phospho-D-gluconate + H+ in the chloroplast. 6-phosphogluconolactonase (EC 3.1.1.31), encoded by maker_Scaffold_54-augustus-gene-0.210.
- 6-Phospho-D-gluconate + Nicotinamide adenine dinucleotide phosphate -> CO2 + Nicotinamide adenine dinucleotide phosphate - reduced + D-Ribulose 5-phosphate in the chloroplast. 6-phosphogluconate dehydrogenase (EC 1.1.1.44), encoded by augustus_masked_Scaffold_38-abinit-gene-0.2.
- beta-D-glucose 6-phosphate + Nicotinamide adenine dinucleotide phosphate -> 6-phospho-D-glucono-1,5-lactone + H+ + Nicotinamide adenine dinucleotide phosphate - reduced in the cytosol. glucose-6-phosphate-1-dehydrogenase (g6p-B) (EC 1.1.1.49), encoded by maker_Scaffold_992-augustus-gene-0.151.
- beta-D-glucose 6-phosphate + Nicotinamide adenine dinucleotide phosphate -> 6-phospho-D-glucono-1,5-lactone + H+ + Nicotinamide adenine dinucleotide phosphate - reduced in the chloroplast. glucose 6-phosphate dehydrogenase (g6p-B) (EC 1.1.1.49), encoded by maker_Scaffold_2075-augustus-gene-0.31. Closed in the default model.
- ATP + D-Gluconate -> 6-Phospho-D-gluconate + ADP + H+ in the chloroplast. Gluconokinase (EC 2.7.1.12), encoded by augustus_masked_Scaffold_2722-abinit-gene-0.0.
- 6-Phospho-D-gluconate + Nicotinamide adenine dinucleotide phosphate -> CO2 + Nicotinamide adenine dinucleotide phosphate - reduced + D-Ribulose 5-phosphate in the cytosol. phosphogluconate dehydrogenase (EC 1.1.1.44), encoded by augustus_masked_Scaffold_38-abinit-gene-0.2.
- alpha-D-Ribose 1-phosphate <-> alpha-D-Ribose 5-phosphate in the cytosol. phosphopentomutase (EC 5.4.2.2), encoded by maker_Scaffold_363-augustus-gene-0.154.
- alpha-D-Ribose 1-phosphate <-> alpha-D-Ribose 5-phosphate in the chloroplast. Phosphopentosemutase (EC 5.4.2.2), encoded by maker_Scaffold_1137-snap-gene-0.128.
- ATP + alpha-D-Ribose 5-phosphate <-> AMP + H+ + 5-Phospho-alpha-D-ribose 1-diphosphate in the chloroplast. Ribose-phosphate diphosphokinase, chloroplast (EC 2.7.6.1), encoded by (genemark_Scaffold_593-abinit-gene-0.22) or (genemark_Scaffold_565-abinit-gene-0.15).
- ATP + D-Ribose -> ADP + H+ + alpha-D-Ribose 5-phosphate in the cytosol. Ribokinase (ribose) (EC 2.7.1.15), encoded by genemark_Scaffold_37-abinit-gene-0.8.
- D-glyceraldehyde 3-phosphate + Sedoheptulose 7-phosphate <-> D-Erythrose 4-phosphate + beta-D-Fructose 6-phosphate in the chloroplast. transaldolase (EC 2.2.1.2), encoded by genemark_Scaffold_185-abinit-gene-0.3.